AGORA2 Helicobacter pylori Hp P 26: N-glycan degradation
Organism: Helicobacter pylori Hp P 26
3 reactions and 3 genes.
Reactions are grouped by the subsystem they have in other AGORA2 strains.

reaction | equation | compartment | EC | gene rule | PMID
CMP-N-acetylneuraminate:alpha-N-acetylneuraminyl-2,3-beta-D-galactoside alpha-2,8-N-acetylneuraminyltransferase | CMP-N-acetyl-beta-neuraminate(2-) + alpha-N-acetylneuraminosyl-(2->3)-beta-D-galactosyl-(1->4)-beta-D-glucosylceramide(1-) <=> CMP + GD3 + proton | cytoplasm | - | AYS55_RS07460 | -
CMP-N-acetylneuraminate:alpha-N-acetylneuraminyl-2,3-beta-D-galactoside alpha-2,8-N-acetylneuraminyltransferase | alpha-N-Acetylneuraminyl-2,3-beta-D-galactosyl-R + CMP-N-acetyl-beta-neuraminate(2-) <=> alpha-N-Acetylneuraminyl-2,8-alpha-N-acetylneuraminyl-2,3-beta-D- galactosyl-R + CMP + proton | cytoplasm | - | AYS55_RS07460 | -
UDP-alpha-D-galactose:D-galactosyl-(1->4)-beta-D-glucosyl-R 3-beta-galactosyltransferase | D-Galactosyl-1,4-beta-D-glucosyl-R + UDP-D-galactose(2-) <=> D-Galactosyl-1,3-beta-D-galactosyl-1,4-beta-D-glucosyl-R + proton + UDP | cytoplasm | - | AYS55_RS07145 or WP_001142244.1 | -